Corynebacterium_ureicelerivorans (opencobra/cobratoolbox): Propanoate metabolism
Organism: Corynebacterium ureicelerivorans
10 reactions and 14 genes.

- 2-Hydroxybutyrate + NAD+ <-> 2-Oxobutanoate + H+ + NADH in the cytosol. 2-Hydroxybutyrate:NAD+ Oxidoreductase (EC 1.1.1.27), encoded by g.244935.CDS.902.
- 2-Oxobutanoate + CoA -> Formate + Propanoyl-CoA in the cytosol. 2-Oxobutanoate formate lyase (EC 2.3.1, 2.3.1.54), encoded by g.244935.CDS.1087 or g.244935.CDS.1287.
- phosphate + Propanoyl-CoA -> CoA + Propanoyl phosphate in the cytosol. Phosphate acetyltransferase (EC 2.3.1.222, 2.3.1.8), encoded by g.244935.CDS.1629.
- ADP + Propanoyl phosphate <-> ATP + propionate in the cytosol. Propionate kinase (EC 2.7.2.15), encoded by g.244935.CDS.1988.
- (S)-methylmalonyl-CoA(5-) + pyruvate <-> Oxaloacetate + Propanoyl-CoA in the cytosol. S 2 Methyl 3 oxopropanoyl CoA pyruvate carboxyltransferase, encoded by g.244935.CDS.1509.
- Malonyl-CoA + pyruvate <-> Acetyl-CoA + Oxaloacetate in the cytosol. Malonyl CoA pyruvate carboxytransferase, encoded by g.244935.CDS.1509.
- acetoacetate + ATP + CoA -> Acetoacetyl-CoA + AMP + Diphosphate in the cytosol. Acetoacetyl Coenzyme A:Acetate Coa-Transferase (EC 6.2.1.16), encoded by (g.244935.CDS.647 or g.244935.CDS.1248 or g.244935.CDS.1639 or g.244935.CDS.330 or g.244935.CDS.516) and unknown gene.
- (Z)-but-2-ene-1,2,3-tricarboxylate + H2O <-> (2S,3R)-3-hydroxybutane-1,2,3-tricarboxylate in the cytosol. 2-Methylisocitrate Dehydratase (EC 4.2.1.99), encoded by g.244935.CDS.1966.
- H2O + (S)-methylmalonyl-CoA(5-) -> Methylmalonate + CoA + H+ in the cytosol. (S)-Methylmalonyl-CoA hydrolase, encoded by g.244935.CDS.1513.
- CoA + 3-oxopropanoate + NADP+ <-> H+ + Malonyl-CoA + NADPH in the cytosol. 3-Oxopropanoate:NADP+ oxidoreductase (decarboxylating, CoA-acetylating), encoded by g.244935.CDS.584.

Genes: g.244935.CDS.902, g.244935.CDS.647, g.244935.CDS.1248, g.244935.CDS.1639, g.244935.CDS.330, g.244935.CDS.516, g.244935.CDS.1509, g.244935.CDS.1966, g.244935.CDS.1513, g.244935.CDS.584, g.244935.CDS.1087, g.244935.CDS.1287, g.244935.CDS.1988, g.244935.CDS.1629